Lactobacillus casei A2-362 (Tjmoutinho/Lactobacillus): Phenylalanine, tyrosine and tryptophan biosynthesis
Organism: Lacticaseibacillus casei
7 reactions and 9 genes.
The model file names no subsystems; reactions are grouped by the subsystem or pathway that their identifiers have in BiGG, VMH, KEGG or MetaCyc, so a group may be only a fragment of its pathway.

- NADP + Shikimate ⇌ NADPH + H+ + 3-Dehydroshikimate in the cytosol. Shikimate:NADP+ 3-oxidoreductase (EC 1.1.1.25, 1.1.1.282), encoded by 1051653_._3_._peg_._544 or 1051653_._3_._peg_._546.
- Oxaloacetate + Pretyrosine ⇌ L-Aspartate + Prephenate in the cytosol. L-arogenate:2-oxoglutarate aminotransferase (EC 2.6.1.57, 2.6.1.78), encoded by 1051653_._3_._peg_._2333 or 1051653_._3_._peg_._794.
- Anthranilate + PRPP → PPi + H+ + N-5-phosphoribosyl-anthranilate in the cytosol. N-(5-Phospho-D-ribosyl)anthranilate:pyrophosphate phosphoribosyl-transferase (EC 2.4.2.18), encoded by 1051653_._3_._peg_._89.
- N-5-phosphoribosyl-anthranilate ⇌ 1-(2-carboxyphenylamino)-1-deoxyribulose 5-phosphate in the cytosol. N-(5-Phospho-beta-D-ribosyl)anthranilate ketol-isomerase (EC 5.3.1.24), encoded by 1051653_._3_._peg_._87.
- H+ + 1-(2-carboxyphenylamino)-1-deoxyribulose 5-phosphate → H2O + CO2 + Indoleglycerol phosphate in the cytosol. 1-(2-Carboxyphenylamino)-1-deoxy-D-ribulose-5-phosphate carboxy-lyase(cyclizing) (EC 4.1.1.48), encoded by 1051653_._3_._peg_._88.
- Indoleglycerol phosphate ⇌ Glyceraldehyde3-phosphate + indol in the cytosol. (1S,2R)-1-C-(indol-3-yl)glycerol 3-phosphate D-glyceraldehyde-3-phosphate-lyase (EC 4.1.2.8, 4.2.1.20), encoded by 1051653_._3_._peg_._85 and 1051653_._3_._peg_._86.
- L-Serine + indol → H2O + L-Tryptophan in the cytosol. L-serine hydro-lyase (adding indole; L-tryptophan-forming) (EC 4.2.1.122, 4.2.1.20), encoded by 1051653_._3_._peg_._85 and 1051653_._3_._peg_._86.

Genes: 1051653_._3_._peg_._85, 1051653_._3_._peg_._86, 1051653_._3_._peg_._544, 1051653_._3_._peg_._546, 1051653_._3_._peg_._2333, 1051653_._3_._peg_._794, 1051653_._3_._peg_._87, 1051653_._3_._peg_._89, 1051653_._3_._peg_._88